One subsystem of AGORA2 Salmonella enterica subsp enterica serovar Typhimurium str STm11, a genome-scale metabolic model of Salmonella enterica subsp enterica serovar Typhimurium str STm11, version 2.01: 11 reactions and 12 genes.

- (S)-3-hydroxybutanoyl-CoA(4-) <-> (R)-3-hydroxybutanoyl-CoA(4-) in the cytosol. (S)-3-Hydroxybutanoyl-coa[c] 3-epimerase (EC 5.1.2.3), encoded by (B579_RS42160 or B579_RS39355) or (B579_RS42160 or B579_RS39355). MetaNetX MNXR6494.
- (R)-3-hydroxybutyrate + NAD+ <-> Acetoacetate + H+ + NADH in the cytosol. (R)-3-Hydroxybutanoate:NAD+ oxidoreductase (EC 1.1.1.30), encoded by B579_RS32830. MetaNetX MNXR943.
- Acetoacetyl-CoA + Acetate <-> Acetoacetate + Acetyl-CoA in the cytosol. Acetyl-CoA:acetoacetyl-CoA transferase, reversible (EC 2.8.3.8), encoded by B579_RS46050 and B579_RS46050. MetaNetX MNXR340.
- 4-Hydroxybutanoate + Acetyl-CoA <-> 4-Hydroxybutyryl-CoA + Acetate in the cytosol. acetyl-CoA: 4-hydroxybutanoate CoA transferase (EC 2.8.3.-), encoded by B579_RS47845. MetaNetX MNXR16028.
- Acetate + Butanoyl-CoA <-> Acetyl-CoA + Butyrate in the cytosol. Acetyl-CoA:butyrate-CoA transferase, reversible (EC 2.8.3.8), encoded by B579_RS46050 and B579_RS46050. MetaNetX MNXR980.
- Glutaconoyl-CoA <-> crotonoyl-CoA(4-) + CO2 in the cytosol. Glutaconyl-1-CoA carboxy-lyase, encoded by WP_001180855.1.
- crotonoyl-CoA(4-) + H+ + NADH <-> Butanoyl-CoA + NAD+ in the cytosol. acyl-CoA dehydrogenase (butanoyl-CoA) (EC 1.3.8.1), encoded by B579_RS37600. MetaNetX MNXR410.
- FAD + glutaryl-CoA(5-) + H+ -> crotonoyl-CoA(4-) + CO2 + FADH2 in the cytosol. glutaryl-CoA dehydrogenase (EC 1.3.8.6), no gene assigned. MetaNetX MNXR83034.
- Hydroxymethylglutaryl-CoA -> Acetoacetate + Acetyl-CoA in the cytosol. Hydroxymethylglutaryl-CoA lyase (EC 4.1.3.4), encoded by B579_RS47835. MetaNetX MNXR2984.
- H2O + NAD+ + Succinic semialdehyde <-> 2 H+ + NADH + Succinate in the cytosol. succinate-semialdehyde dehydrogenase (NAD), reversible (EC 1.2.1.16, 1.2.1.24), encoded by (B579_RS40635 or B579_RS36765) or WP_000450729.1. MetaNetX MNXR4909.
- H2O + NADP+ + Succinic semialdehyde <-> 2 H+ + NADPH + Succinate in the cytosol. succinate-semialdehyde dehydrogenase (NADP), reversible (EC 1.2.1.16), encoded by B579_RS32195. MetaNetX MNXR4910.

Genes: B579_RS42160, B579_RS39355, B579_RS46050, B579_RS47845, B579_RS37600, B579_RS32830, WP_001180855.1, B579_RS47835, B579_RS40635, B579_RS36765, WP_000450729.1, B579_RS32195

Subsystem: Butanoate metabolism